Secondary transporters in an organism or community that the file does not name
Subsystem of SRR9222101.asm1 (Gibbons-Lab/2021_microbiome_course_data), a genome-scale metabolic model of an organism or community that the file does not name. It holds 4 reactions and 3 genes.
The model file names no subsystems; reactions are grouped by the subsystem or pathway that their identifiers have in BiGG, VMH, KEGG or MetaCyc, so a group may be only a fragment of its pathway.

reaction | equation | compartment | EC | gene rule | PMID
NAt6 | H+ [extracellular space] + Sodium [extracellular space] => H+ [cytosol] + Sodium [cytosol] | several | - | k141_32_73 | -
D sorbitol transport in via proton symport | H+ [extracellular space] + D-Sorbitol [extracellular space] => H+ [cytosol] + D-Sorbitol [cytosol] | several | - | - | -
XANt3 | Uracil [extracellular space] + Xanthine [extracellular space] => Uracil [cytosol] + Xanthine [cytosol] | several | - | k141_81_154 | -
Major Facilitator(MFS) TCDB:2.A.1.14.6 | Sodium [extracellular space] + Phosphate [extracellular space] => Sodium [cytosol] + Phosphate [cytosol] | several | - | k141_21_111 | -

Genes: k141_32_73, k141_81_154, k141_21_111